Cationic antimicrobial peptide (CAMP) resistance - Synechocystis sp. IPPAS B-1465
KEGG pathway syo01503
Organism: Synechocystis sp. IPPAS B-1465 (Prokaryotes > Bacteria > Cyanobacteriota > Synechocystis)
Derived from the reference map by orthology, which does not show that the pathway is active here.
Class: Human Diseases > Drug resistance: antimicrobial

Interactions and regulation (reference wiring, genes placed by orthology)
C7I86_00370 [acrA]/C7I86_10395 [acrA] binds C7I86_07745 [acrB]/C7I86_10390 [acrB]/C7I86_11095 [acrB].
C7I86_12695 [lpxA] activates KDO2-lipid A.

Genes
C7I86_02875: N-acetylmuramoyl-L-alanine amidase [K01448; EC 3.5.1.28]
C7I86_05435: N-acetylmuramoyl-L-alanine amidase [K01448; EC 3.5.1.28]
C7I86_06265: N-acetylmuramoyl-L-alanine amidase [K01448; EC 3.5.1.28]
C7I86_11215: L,D-transpeptidase [K19236]
C7I86_00370: efflux RND transporter periplasmic adaptor subunit [K03585]
C7I86_10395: efflux RND transporter periplasmic adaptor subunit [K03585]
C7I86_07745: multidrug efflux RND transporter permease subunit [K18138]
C7I86_10390: AcrB/AcrD/AcrF family protein [K18138]
C7I86_11095: hydrophobe/amphiphile efflux-1 family RND transporter [K18138]
C7I86_12695: acyl-ACP--UDP-N-acetylglucosamine O-acyltransferase [K00677; EC 2.3.1.129]
